Citrobacter_youngae_Metacyc (JunGeng/Microbiota-D3): L-isoleucine biosynthesis I (from threonine)
Organism: Citrobacter youngae
5 reactions and 10 genes.

- 2-iminobutanoate + H+ + H2O => 2-oxobutanoate + ammonium in the system. 2-iminobutanoate deaminase (EC 3.5.99.10), encoded by ridA [WP_000047544.1] or QRZ63_RS19525 [WP_048213355.1].
- 2-oxobutanoate + H+ + pyruvate => (S)-2-aceto-2-hydroxybutanoate + CO2 in the system. (S)-2-aceto-2-hydroxybutanoate synthase;acetohydroxybutanoate synthase;pyruvate:2-oxobutanoate acetaldehydetransferase (decarboxylating) (EC 2.2.1.6), encoded by ilvM [WP_003018017.1] or ilvN [WP_003023914.1] or ilvN [WP_003829566.1] or WP_071887318.1 or WP_124021889.1 or WP_124022125.1.
- (S)-2-aceto-2-hydroxybutanoate + NADPH + H+ => (R)-2,3-dihydroxy-3-methylpentanoate + NADP+ in the system. (R)-2,3-dihydroxy-3-methylpentanoate isomeroreductase;(R)-2,3-dihydroxy-3-methylpentanoate:NADP+ oxidoreductase (isomerizing) (EC 1.1.1.86), encoded by WP_124022123.1.
- (R)-2,3-dihydroxy-3-methylpentanoate => (S)-3-methyl-2-oxopentanoate + H2O in the system. 2,3-dihydroxy-3-methylvalerate hydro-lyase;(R)-2,3-dihydroxy-3-methylpentanoate dehydratase;dihydroxy-acid dehydratase (EC 4.2.1.9), encoded by WP_003844609.1.
- 2-oxoglutarate + L-isoleucine <=> (S)-3-methyl-2-oxopentanoate + L-glutamate in the system. branched-chain-amino-acid aminotransferase;isoleucine transaminase;L-isoleucine:2-oxoglutarate aminotransferase (EC 2.6.1.42), encoded by QRZ63_RS22760 [WP_003018014.1].